Path2Models BMID000000141826: Methane metabolism
Organism: Desulfotomaculum carboxydivorans (strain DSM 14880 / VKM B-2319 / CO-1-SRB)
26 reactions and 59 genes.
The model assigns no subsystems; reactions are grouped by the KEGG pathway of their KEGG reaction, so a group may be only a fragment of its pathway. Arrows are two-way because the pipeline did not curate directions.

1. D-fructose-1,6-bisphosphate D-glyceraldehyde-3-phosphate-lyase (glycerone-phosphate-forming), EC 4.1.2.13
   D-fructofuranose 1,6-bisphosphate(4-) <=> D-glyceraldehyde 3-phosphate + glycerone phosphate  (intracellular)
   Genes: Desca_2655 or MetaCyc_GHXC_2743_MONOMER

2. ATP:D-fructose-6-phosphate 1-phosphotransferase, EC 2.7.1.11
   H(+) + D-fructofuranose 1,6-bisphosphate(4-) + ADP <=> ATP + beta-D-fructofuranose 6-phosphate(2-)  (intracellular)
   Genes: Desca_1361 or Desca_1697 or Desca_0840 or MetaCyc_GHXC_1419_MONOMER or MetaCyc_GHXC_1762_MONOMER

3. D-Fructose-1,6-bisphosphate 1-phosphohydrolase, EC 3.1.3.11
   H2O + D-fructofuranose 1,6-bisphosphate(4-) <=> beta-D-fructofuranose 6-phosphate(2-) + phosphate  (intracellular)
   Genes: Desca_0840 or Desca_1361 or Desca_1697 or MetaCyc_GHXC_890_MONOMER

4. acetyl-CoA:phosphate acetyltransferase, EC 2.3.1.8
   CoA + acetyl phosphate(2-) <=> acetyl-CoA(4-) + phosphate  (intracellular)
   Genes: Desca_1058 or MetaCyc_GHXC_1114_MONOMER

5. Acetate:CoA ligase (AMP-forming), EC 6.2.1.1
   diphosphate(3-) + AMP + acetyl-CoA(4-) <=> CoA + acetate + ATP  (intracellular)
   Genes: Desca_0484 or MetaCyc_GHXC_518_MONOMER

6. ATP:acetate phosphotransferase, EC 2.7.2.1, 2.7.2.15
   acetyl phosphate(2-) + ADP <=> acetate + ATP  (intracellular)
   Genes: Desca_1059 or MetaCyc_GHXC_1115_MONOMER

7. pyruvate:ferredoxin 2-oxidoreductase (CoA-acetylating), EC 1.2.7.-, 1.2.7.1
   H(+) + CO(2) + reduced ferredoxin + acetyl-CoA(4-) <=> CoA + oxidized ferredoxin + pyruvate  (intracellular)
   Genes: Desca_0146 or Desca_0393 or Desca_0770 or Desca_0771 or MetaCyc_GHXC_48_MONOMER or MetaCyc_GHXC_2157_MONOMER

8. carbon-monoxide,water:ferredoxin oxidoreductase, EC 1.2.7.4
   CO(2) + reduced ferredoxin <=> oxidized ferredoxin + H2O + carbon monoxide(1+)  (intracellular)
   Genes: Desca_0349 or Desca_1148 or Desca_1990

9. carbon monoxide dehydrogenase/acetyl-CoA synthase (CODH/ACS), EC 1.2.7.4, 1.2.99.2, 2.1.1.245, 2.3.1.-, 2.3.1.169
   H(+) + acetyl-CoA(4-) + 5,6,7,8-tetrahydromethanopterin(3-) <=> CoA + 5-methyl-5,6,7,8-tetrahydromethanopterin + carbon monoxide(1+)  (intracellular)
   Genes: Desca_0349 or Desca_1148 or Desca_1990

10. ATP:pyruvate,water phosphotransferase, EC 2.7.9.2
   H2O + pyruvate + ATP <=> 2 H(+) + AMP + phosphoenolpyruvate + phosphate  (intracellular)
   Genes: Desca_0123 or Desca_1696

11. 2-phospho-D-glycerate hydro-lyase (phosphoenolpyruvate-forming), EC 4.2.1.11
   H2O + phosphoenolpyruvate <=> 2-phospho-D-glycerate  (intracellular)
   Genes: Desca_0129 or Desca_2508 or MetaCyc_GHXC_142_MONOMER or MetaCyc_GHXC_2595_MONOMER

12. 2-Phospho-D-glycerate 2,3-phosphomutase, EC 5.4.2.1, 5.4.2.4
   3-phospho-D-glycerate <=> 2-phospho-D-glycerate  (intracellular)
   Genes: Desca_0128 or Desca_1441 or Desca_1561 or Desca_2509 or MetaCyc_GHXC_1499_MONOMER or MetaCyc_GHXC_141_MONOMER or MetaCyc_GHXC_2596_MONOMER

13. (2R)-O-phospho-3-sulfolactate sulfo-lyase, EC 4.4.1.19
   (2R)-2-O-phosphonato-3-sulfonatolactate(4-) <=> phosphoenolpyruvate + HSO(3)(-)  (intracellular)
   Genes: Desca_1257 or MetaCyc_GHXC_1314_MONOMER

14. Coenzyme B:coenzyme M:methanophenazine oxidoreductase, EC 1.8.98.1
   methanophenazine + coenzyme M + Coenzyme B <=> CoM-S-S-CoB(4-) + dihydromethanophenazine  (intracellular)
   Genes: Desca_0130 or Desca_0136 or Desca_0814 or Desca_0815 or Desca_0817 or Desca_2380

15. (R)-2-phospho-3-sulfolactate phosphohydrolase, EC 3.1.3.71
   (2R)-2-O-phosphonato-3-sulfonatolactate(4-) + H2O <=> (R)-3-sulfolactate + phosphate  (intracellular)
   Genes: Desca_1837 or MetaCyc_GHXC_1902_MONOMER

16. formate:NADP+ oxidoreductase, EC 1.2.1.2, 1.2.1.43
   formate + NADP(+) <=> CO(2) + NADPH  (intracellular)
   Genes: Desca_1018 or Desca_2060 or MetaCyc_GHXC_1071_MONOMER

17. Formate:NAD+ oxidoreductase, EC 1.2.1.2
   formate + NAD(+) <=> NADH(2-) + CO(2)  (intracellular)
   Genes: Desca_1018 or Desca_2060 or MetaCyc_GHXC_1071_MONOMER or MetaCyc_GHXC_869_MONOMER

18. (S)-malate:NAD+ oxidoreductase, EC 1.1.1.299, 1.1.1.37, 1.1.1.38
   H(+) + NADH(2-) + oxaloacetate <=> NAD(+) + (S)-malate  (intracellular)
   Genes: Desca_1386

19. 3-Phospho-D-glycerate:NAD+ 2-oxidoreductase, EC 1.1.1.95
   H(+) + NADH(2-) + 3-phospho-hydroxypyruvate <=> 3-phospho-D-glycerate + NAD(+)  (intracellular)
   Genes: Desca_0019 or MetaCyc_GHXC_24_MONOMER

20. S-(hydroxymethyl)glutathione synthase, EC 4.4.1.22
   formaldehyde + glutathione <=> S-(hydroxymethyl)glutathione(1-)  (intracellular)

21. Hydrogen:Coenzyme F420 oxidoreductase, EC 1.12.98.1
   H(+) + reduced coenzyme F420 <=> H(+) + coenzyme gamma-F420-2(4-) + H2  (intracellular)
   Genes: MetaCyc_GHXC_145_MONOMER or MetaCyc_GHXC_151_MONOMER

22. O-phospho-L-serine phosphohydrolase, EC 3.1.3.2, 3.1.3.26, 3.1.3.3, 3.1.3.8
   H2O + O-phospho-L-serine <=> L-serine + phosphate  (intracellular)

23. 5,10-Methylenetetrahydrofolate:glycine hydroxymethyltransferase, EC 2.1.2.1
   (6R)-5,10-methylenetetrahydrofolate + H2O + glycine <=> L-serine + (6S)-5,6,7,8-tetrahydrofolate  (intracellular)
   Genes: Desca_2642 or Desca_2283 or MetaCyc_GHXC_2730_MONOMER

24. 5,10-methylenetetrahydromethanopterin:glycine hydroxymethyltransferase, EC 2.1.2.-, 2.1.2.1
   H2O + glycine + 5,10-methylenetetrahydromethanopterin(3-) <=> L-serine + 5,6,7,8-tetrahydromethanopterin(3-)  (intracellular)
   Genes: Desca_2642

25. L-Serine:glyoxylate aminotransferase, EC 2.6.1.45
   L-serine + glyoxylate <=> glycine + 3-hydroxypyruvate  (intracellular)
   Genes: Desca_2642 or MetaCyc_GHXC_23_MONOMER

26. 3-Phosphoserine:2-oxoglutarate aminotransferase, EC 2.6.1.52
   2-oxoglutarate + O-phospho-L-serine <=> 3-phospho-hydroxypyruvate + L-glutamate  (intracellular)

Genes: Desca_2655, MetaCyc_GHXC_2743_MONOMER, Desca_0129, Desca_2508, MetaCyc_GHXC_142_MONOMER, MetaCyc_GHXC_2595_MONOMER, Desca_0128, Desca_1441, Desca_1561, Desca_2509, MetaCyc_GHXC_1499_MONOMER, MetaCyc_GHXC_141_MONOMER, MetaCyc_GHXC_2596_MONOMER, Desca_1361, Desca_1697, Desca_0840, MetaCyc_GHXC_1419_MONOMER, MetaCyc_GHXC_1762_MONOMER, MetaCyc_GHXC_890_MONOMER, Desca_0484, MetaCyc_GHXC_518_MONOMER, Desca_1386, Desca_0019, MetaCyc_GHXC_24_MONOMER, Desca_2642, Desca_2283, MetaCyc_GHXC_2730_MONOMER, Desca_1058, MetaCyc_GHXC_1114_MONOMER, Desca_1059, MetaCyc_GHXC_1115_MONOMER, Desca_1018, Desca_2060, MetaCyc_GHXC_1071_MONOMER, MetaCyc_GHXC_869_MONOMER, Desca_0349, Desca_1148, Desca_1990, Desca_0130, Desca_0136, Desca_0814, Desca_0815, Desca_0817, Desca_2380, Desca_1257, MetaCyc_GHXC_1314_MONOMER, Desca_1837, MetaCyc_GHXC_1902_MONOMER, Desca_0146, Desca_0393, Desca_0770, Desca_0771, MetaCyc_GHXC_48_MONOMER, MetaCyc_GHXC_2157_MONOMER, Desca_0123, Desca_1696, MetaCyc_GHXC_23_MONOMER, MetaCyc_GHXC_145_MONOMER, MetaCyc_GHXC_151_MONOMER